Fructose and mannose metabolism in Bacteroides fragilis 638R
Subsystem of Bacteroides fragilis 638R (maitevs/proyecto_redes), a genome-scale metabolic model of Bacteroides fragilis 638R. It holds 3 reactions and 7 genes.
The model file names no subsystems; reactions are grouped by the subsystem or pathway that their identifiers have in BiGG, VMH, KEGG or MetaCyc, so a group may be only a fragment of its pathway.

reaction | equation | compartment | EC | gene rule | PMID
GDP-L-Fucose Synthase | GDP-4-dehydro-6-deoxy-alpha-D-mannose(2-) + Proton + Nicotinamide adenine dinucleotide phosphate - reduced -> GDP-L-fucose(2-) + Nicotinamide adenine dinucleotide phosphate | cytosol | 1.1.1.271 | 862962_26_peg_1877 | -
Alpha-galactosidase (EC 3.2.1.22) | Water + Mannotriose (beta-1,4) <-> D-Galactose + Melibiose | cytosol | - | 862962_26_peg_1512 or 862962_26_peg_284 or 862962_26_peg_290 or 862962_26_peg_4462 or 862962_26_peg_560 | -
D-Fructose 1-Phosphate D-Glyceraldehyde-3-Phosphate-Lyase | D-Fructose 1-phosphate <-> Dihydroxyacetone phosphate + D-Glyceraldehyde | cytosol | 4.1.2.13 | 862962_26_peg_3267 | -

Genes: 862962_26_peg_1877, 862962_26_peg_1512, 862962_26_peg_284, 862962_26_peg_290, 862962_26_peg_4462, 862962_26_peg_560, 862962_26_peg_3267